One subsystem of blankName (QuantitativeBiology/ai-hackathon-humangem), a genome-scale metabolic model of Homo sapiens: 157 reactions and 133 genes.

1. MAR03743, EC 2.3.1.13
   CoA + H+ + N-arachidonoylglycine <-> arachidonyl-CoA + glycine  (mitochondria)
   Genes: GLYAT or GLYATL2 or GLYATL1
   Evidence: PMID 10903396, 10079066

2. L-Kynurenine,NADPH:oxygen oxidoreductase (3-hydroxylating), EC 1.14.13.9
   3-hydroxy-L-kynurenine + H2O + NADP+ <-> H+ + kynurenine + NADPH + O2  (cytosol)
   Genes: KMO

3. MAR04222, EC 2.6.1.7
   AKG + kynurenine -> 4-hydroxy-2-quinolinecarboxylic acid + glutamate + H2O  (cytosol)
   Genes: KYAT3 or KYAT1
   Evidence: PMID 10756023, 10756023

4. MAR04246, EC 2.6.1.7
   3-hydroxy-L-kynurenine + AKG <-> glutamate + H2O + xanthurenate  (cytosol)
   Genes: AADAT or KYAT3 or KYAT1
   Evidence: PMID 10559215, 8908429

5. MAR06722, EC 2.6.1.-
   3-hydroxykynurenine-O-beta-D-glucoside + AKG <-> glutamate + H2O + xanthurenate-8-O-beta-D-glucoside  (cytosol)
   Genes: GOT1L1
   Evidence: PMID 10409626

6. L-Phenylalanine:2-oxoglutarate aminotransferase, EC 2.6.1.1, 2.6.1.5, 2.6.1.57
   AKG + phenylalanine <-> glutamate + phenylpyruvate  (cytosol)
   Genes: GOT1 or GOT2 or TAT

7. Phenylpyruvate:oxygen oxidoreductase (hydroxylating,decarboxylating), EC 1.13.11.27
   O2 + phenylpyruvate -> 2-hydroxyphenylacetate + CO2  (cytosol)
   Genes: HPD

8. Phenylpyruvate keto-enol-isomerase, EC 5.3.2.1
   phenylpyruvate -> 2-hydroxy-3-phenylpropenoate  (cytosol)
   Genes: MIF

9. MAR04248
   H+ + oxo-xanthurenate <-> xanthurenate  (cytosol)
   Evidence: PMID 8986443, 8908429

10. L-Kynurenine hydrolase, EC 3.7.1.3
   H2O + kynurenine -> alanine + anthranilate + H+  (cytosol)
   Genes: KYNU
   Evidence: PMID 12850267, 2243296, 2732805, 377059, 501446, 6027578, 6466295

11. MAR06720
   2 H+ + kynurenine + UDP-glucuronate -> 3-hydroxykynurenine-O-beta-D-glucoside + UDP  (cytosol)

12. MAR06721, EC 3.5.4.-
   3-hydroxykynurenine-O-beta-D-glucoside + NADH -> 4-(2-amino-3-hydroxyphenyl)-4-oxobutanoic acid-O-glucoside + NAD+ + NH3  (cytosol)
   Evidence: PMID 10409626

13. MAR06723, EC 2.5.1.18
   3-hydroxykynurenine-O-beta-D-glucoside + GSH <-> glutathionyl-3-hydroxykynurenine glucoside + H2O  (cytosol)
   Genes: MGST1 or GSTO2 or GSTP1 or MGST2 or GSTZ1 or GSTT2B or GSTM1 or GSTM5 or GSTM3 or MGST3 or GSTO1 or HPGDS or GSTM4 or GSTA4 or GSTA3 or GSTA5 or GSTK1 or GSTM2 or GSTA1 or GSTA2
   Evidence: PMID 10409626

14. 3-Hydroxy-L-kynurenine hydrolase, EC 3.7.1.3
   3-hydroxy-L-kynurenine + H2O -> 3-hydroxyanthranilate + alanine  (cytosol)
   Genes: KYNU

15. MAR04227, EC 1.11.1.6
   2 3-hydroxyanthranilate + 4 O2 -> cinnavalininate + 4 H+ + 2 H2O2 + 2 O2-  (cytosol)
   Genes: CAT

16. 2-Amino-3-carboxymuconate semialdehyde carboxy-lyase, EC 4.1.1.45
   2-amino-3-carboxymuconate semialdehyde + H+ -> 2-aminomuconate semialdehyde + CO2  (cytosol)
   Genes: ACMSD
   Evidence: PMID 12140278

17. MAR04232
   2-aminomuconate semialdehyde <-> H+ + H2O + picolinic acid  (cytosol)
   Evidence: PMID 9291104

18. 2-Aminomuconate semialdehyde:NAD+ 6-oxidoreductase, EC 1.2.1.32
   2-aminomuconate semialdehyde + H2O + NAD+ -> 2-aminomuconate + 2 H+ + NADH  (cytosol)

19. MAR04235, EC 1.5.1.-
   2-aminomuconate + H2O + NADPH -> 2-oxoadipate + NADP+ + NH3  (cytosol)

20. glutaryl-CoA:electron-transfer flavoprotein 2,3-oxidoreductase (decarboxylating), EC 1.3.8.6
   FAD + glutaryl-CoA + H+ -> CO2 + crotonyl-CoA + FADH2  (mitochondria)
   Genes: GCDH
   Evidence: PMID 3081514

21. 3-hydroxy-L-kynurenine:2-oxoglutarate aminotransferase, EC 2.6.1.7
   3-hydroxy-L-kynurenine + AKG -> 4-(2-amino-3-hydroxyphenyl)-2,4-dioxobutanoate + glutamate  (cytosol)
   Genes: AADAT or KYAT3 or KYAT1
   Evidence: PMID 1017797

22. MAR04245
   4-(2-amino-3-hydroxyphenyl)-2,4-dioxobutanoate -> H2O + xanthurenate  (cytosol)
   Evidence: PMID 18124509, 6027578

23. MAR06708
   1-(1,2,3,4,5-pentahydroxypent-1-yl)-1,2,3,4-tetrahydro-beta-carboline-3-carboxylate + H2O <-> mannose + tryptophan  (cytosol)
   Evidence: PMID 10493906

24. L-tryptophan:oxygen 2,3-oxidoreductase (decyclizing), EC 1.13.11.11, 1.13.11.52
   O2 + tryptophan -> L-formylkynurenine  (cytosol)
   Genes: IDO1 or TDO2 or IDO2
   Evidence: PMID 10564724, 446865, 7514170

25. MAR04216, EC 3.5.1.49, 3.5.1.9
   H2O + L-formylkynurenine -> formate + H+ + kynurenine  (cytosol)
   Genes: AFMID

26. Formylkynurenine hydrolase, EC 3.7.1.3
   H2O + L-formylkynurenine -> alanine + formylanthranilate + H+  (cytosol)
   Genes: KYNU
   Evidence: PMID 11354681, 162555, 17334708, 1772066

27. N-Formylanthranilate amidohydrolase, EC 3.5.1.9
   formylanthranilate + H2O -> anthranilate + formate + H+  (cytosol)
   Genes: AFMID
   Evidence: PMID 4140137, 4190298

28. L-tryptophan decarboxy-lyase, EC 4.1.1.28
   H+ + tryptophan -> CO2 + tryptamine  (cytosol)
   Genes: DDC

29. S-Adenosyl-L-methionine:amine N-methyltransferase, EC 2.1.1.49
   SAM + tryptamine -> H+ + N-methyltryptamine + SAH  (cytosol)
   Genes: INMT

30. MAR06712
   1,2,3,4-tetrahydro-beta-carboline + H2O <-> formaldehyde + tryptamine  (cytosol)
   Evidence: PMID 8891913

31. MAR06742
   4,6,7-trihydroxy-1,2,3,4-tetrahydroisoquinoline + H2O <-> formaldehyde + noradrenaline  (cytosol)
   Evidence: PMID 8891913

32. MAR06744
   H+ + H2O + N-methyl-4,6,7-trihydroxy-1,2,3,4-tetrahydroisoquinoline <-> adrenaline + formaldehyde  (cytosol)
   Evidence: PMID 8891913

33. 4-[(1R)-1-Hydroxy-2-(methylamino)ethyl]-1,2-benzenediol:oxygen oxidoreductase(deaminating)(flavin-containing), EC 1.4.3.4
   adrenaline + H2O + O2 -> 3,4-dihydroxymandelaldehyde + H2O2 + methylamine  (cytosol)
   Genes: MAOB or MAOA

34. 3,4-Dihydroxymandelaldehyde:NAD+ oxidoreductase, EC 1.2.1.5
   3,4-dihydroxymandelaldehyde + H2O + NAD+ -> 3,4-dihydroxymandelate + 2 H+ + NADH  (cytosol)
   Genes: ALDH3B1 or ALDH3A1 or ALDH3B2 or ALDH1A3
   Evidence: PMID 10424772, 11958479, 3466164

35. S-Adenosyl-L-methionine:catechol O-methyltransferase, EC 2.1.1.6
   3,4-dihydroxymandelate + SAM <-> H+ + SAH + vanillylmandelate  (cytosol)
   Genes: COMT or LRRC51

36. 3,4-Dihydroxymandelaldehyde:NADP+ oxidoreductase, EC 1.2.1.5
   3,4-dihydroxymandelaldehyde + H2O + NADP+ -> 3,4-dihydroxymandelate + 2 H+ + NADPH  (cytosol)
   Genes: ALDH3B1 or ALDH3A1 or ALDH3B2 or ALDH1A3
   Evidence: PMID 11790142, 12604221

37. 3,4-dihydroxyphenylethyleneglycol:NAD+ oxidoreductase, EC 1.1.1.1
   3,4-dihydroxymandelaldehyde + H+ + NADH <-> 3,4-dihydroxyphenylethyleneglycol + NAD+  (cytosol)
   Genes: ADHFE1 or ADH6 or ADH1A or ADH7 or ADH1B or ADH5 or ADH4 or ADH1C

38. S-Adenosyl-L-methionine:catechol O-methyltransferase, EC 2.1.1.6
   3,4-dihydroxyphenylethyleneglycol + SAM -> 3-methoxy-4-hydroxyphenylethyleneglycol + H+ + SAH  (cytosol)
   Genes: COMT or LRRC51

39. S-Adenosyl-L-methionine:catechol O-methyltransferase, EC 2.1.1.6
   adrenaline + SAM -> H+ + L-metanephrine + SAH  (cytosol)
   Genes: COMT or LRRC51

40. L-Metanephrine:oxygen oxidoreductase (deaminating) (flavin-containing), EC 1.4.3.4
   H2O + L-metanephrine + O2 -> 3-methoxy-4-hydroxyphenylglycolaldehyde + H2O2 + methylamine  (cytosol)
   Genes: MAOB or MAOA

41. 3-Methoxy-4-hydroxyphenylglycolaldehyde:NAD+ oxidoreductase, EC 1.2.1.5
   3-methoxy-4-hydroxyphenylglycolaldehyde + H2O + NAD+ -> 2 H+ + NADH + vanillylmandelate  (cytosol)
   Genes: ALDH3B1 or ALDH3A1 or ALDH3B2 or ALDH1A3
   Evidence: PMID 17379813, 18621017

42. 3-Methoxy-4-hydroxyphenylglycolaldehyde:NADP+ oxidoreductase, EC 1.2.1.5
   3-methoxy-4-hydroxyphenylglycolaldehyde + H2O + NADP+ -> 2 H+ + NADPH + vanillylmandelate  (cytosol)
   Genes: ALDH3B1 or ALDH3A1 or ALDH3B2 or ALDH1A3
   Evidence: PMID 17379813, 18621017

43. MAR06818
   adrenaline + O2 -> adrenochrome + H+ + 2 H2O  (cytosol)

44. MAR06819, EC 1.6.5.5
   adrenochrome-O-semiquinone + H+ + NADP+ <-> adrenochrome + NADPH  (cytosol)
   Genes: CRYZ
   Evidence: PMID 9164836

45. MAR06820, EC 2.5.1.18
   5-S-glutathionyl-adrenochrome hydroquinone <-> adrenochrome + GSH  (cytosol)
   Genes: MGST1 or GSTO2 or GSTP1 or MGST2 or GSTZ1 or GSTT2B or GSTM1 or GSTM5 or GSTM3 or MGST3 or GSTO1 or HPGDS or GSTM4 or GSTA4 or GSTA3 or GSTA5 or GSTK1 or GSTM2 or GSTA1 or GSTA2
   Evidence: PMID 9164836, 9038184

46. MAR06811, EC 2.5.1.18
   5-S-glutathionyl-dopamine <-> dopamine-O-quinone + GSH  (cytosol)
   Genes: MGST1 or GSTO2 or GSTP1 or MGST2 or GSTZ1 or GSTT2B or GSTM1 or GSTM5 or GSTM3 or MGST3 or GSTO1 or HPGDS or GSTM4 or GSTA4 or GSTA3 or GSTA5 or GSTK1 or GSTM2 or GSTA1 or GSTA2
   Evidence: PMID 9164836, 10903891

47. MAR06813, EC 1.11.1.7, 1.11.1.8, 1.11.2.2
   dopamine-O-quinone + H2O2 -> dopaminochrome + H+ + 2 H2O  (cytosol)
   Genes: MPO or TPO or PRDX6 or EPX or LPO

48. MAR06814, EC 1.6.5.5
   aminochrome-O-semiquinone + NADP+ <-> dopaminochrome + NADPH  (cytosol)
   Genes: CRYZ

49. MAR06815, EC 2.5.1.18
   5-S-glutathionyl-aminochrome reduced <-> dopaminochrome + GSH  (cytosol)
   Genes: MGST1 or GSTO2 or GSTP1 or MGST2 or GSTZ1 or GSTT2B or GSTM1 or GSTM5 or GSTM3 or MGST3 or GSTO1 or HPGDS or GSTM4 or GSTA4 or GSTA3 or GSTA5 or GSTK1 or GSTM2 or GSTA1 or GSTA2
   Evidence: PMID 9503014, 8307579, 9480897, 9480897, 2034681, 2345169, 2345169, 8276420, 8473333, 1885604, 7587384, 8617495, 7789971, 9396740, 9417084, 8703034, 9278457, 10783391, 12618591, 12618591, 12042665, 12720545, 14742434

50. MAR06817, EC 1.6.5.5
   dopaminochrome + H+ + NADPH <-> leukoaminochrome + NADP+  (cytosol)
   Genes: CRYZ
   Evidence: PMID 9164836

51. MAR06824, EC 2.5.1.18
   5-S-glutathionyl-noradrenochrome hydroquinone <-> GSH + noradrenochrome  (cytosol)
   Genes: MGST1 or GSTO2 or GSTP1 or MGST2 or GSTZ1 or GSTT2B or GSTM1 or GSTM5 or GSTM3 or MGST3 or GSTO1 or HPGDS or GSTM4 or GSTA4 or GSTA3 or GSTA5 or GSTK1 or GSTM2 or GSTA1 or GSTA2
   Evidence: PMID 9038184, 9164836

52. MAR06883, EC 2.5.1.18
   5-S-glutathionyl-L-dopa <-> GSH + L-dopaquinone  (cytosol)
   Genes: MGST1 or GSTO2 or GSTP1 or MGST2 or GSTZ1 or GSTT2B or GSTM1 or GSTM5 or GSTM3 or MGST3 or GSTO1 or HPGDS or GSTM4 or GSTA4 or GSTA3 or GSTA5 or GSTK1 or GSTM2 or GSTA1 or GSTA2
   Evidence: PMID 10903891, 10903891, 10903891, 10903891

53. MAR06886, EC 2.5.1.18
   5-S-glutathionyl-dopachrome hydroquinone <-> GSH + L-dopachrome  (cytosol)
   Genes: MGST1 or GSTO2 or GSTP1 or MGST2 or GSTZ1 or GSTT2B or GSTM1 or GSTM5 or GSTM3 or MGST3 or GSTO1 or HPGDS or GSTM4 or GSTA4 or GSTA3 or GSTA5 or GSTK1 or GSTM2 or GSTA1 or GSTA2
   Evidence: PMID 10903891

54. MAR06876
   2-carboxy-2,3-dihydro-5,6-dihydroxyindole + L-dopaquinone <-> L-dopa + L-dopachrome  (cytosol)
   Evidence: PMID 11744399

55. MAR06730, EC 2.1.1.6
   L-dopa + SAM -> 3-O-methyldopa + H+ + SAH  (cytosol)
   Genes: COMT or LRRC51
   Evidence: PMID 12075857

56. 3,4-Dihydroxy-L-phenylalanine carboxy-lyase, EC 4.1.1.28
   H+ + L-dopa -> CO2 + dopamine  (cytosol)
   Genes: DDC

57. MAR06734
   H2O + salsolinol <-> acetaldehyde + dopamine  (cytosol)
   Evidence: PMID 8891913, 10556560, 8891913, 10556560, 8891913, 10556560

58. MAR06765
   3-methoxytyramine + acetaldehyde <-> H2O + N-methylsalsolinol  (cytosol)
   Evidence: PMID 8891913, 10556560, 8891913, 8891913, 10556560, 10556560

59. MAR06738
   H2O + salsolinol-1-carboxylate <-> dopamine + pyruvate  (cytosol)
   Evidence: PMID 10556560, 10556560, 8891914, 8891914, 8891914, 10556560

60. dopamine,ascorbate:oxygen oxidoreductase (beta-hydroxylating), EC 1.14.17.1
   ascorbate + dopamine + O2 -> dehydroascorbic acid + H2O + noradrenaline  (cytosol)
   Genes: DBH

61. S-Adenosyl-L-methionine:phenylethanolamine N-methyltransferase, EC 2.1.1.28
   noradrenaline + SAM -> adrenaline + H+ + SAH  (cytosol)
   Genes: PNMT

62. S-Adenosyl-L-methionine:catechol O-methyltransferase, EC 2.1.1.6
   noradrenaline + SAM -> H+ + normetanephrine + SAH  (cytosol)
   Genes: COMT or LRRC51

63. L-Normetanephrine:oxygen oxidoreductase (deaminating) (copper-containing), EC 1.4.3.4
   H2O + normetanephrine + O2 -> 3-methoxy-4-hydroxyphenylglycolaldehyde + H+ + H2O2 + NH3  (cytosol)
   Genes: MAOB or MAOA

64. 4-[(1R)-2-Amino-1-hydroxyethyl]-1,2-benzenediol:oxygen oxidoreductase(deaminating)(flavin-containing), EC 1.4.3.4
   H2O + noradrenaline + O2 -> 3,4-dihydroxymandelaldehyde + H+ + H2O2 + NH3  (cytosol)
   Genes: MAOB or MAOA

65. MAR06822
   noradrenaline -> 5 H+ + noradrenochrome  (cytosol)

66. MAR06823, EC 1.6.5.5
   H+ + NADP+ + noradrenochrome-O-semiquinone <-> NADPH + noradrenochrome  (cytosol)
   Genes: CRYZ
   Evidence: PMID 9164836

67. 4-(2-aminoethyl)-1,2-benzenediol:oxygen oxidoreductase(deaminating)(flavin-containing), EC 1.4.3.4, 1.4.3.6, 1.4.3.21, 1.4.3.22
   dopamine + H2O + O2 -> 3,4-dihydroxyphenylacetaldehyde + H+ + H2O2 + NH3  (cytosol)
   Genes: AOC1 or MAOB or AOC3 or AOC2 or MAOA

68. 3,4-Dihydroxyphenylacetaldehyde hydro-lyase (adding dopamine), EC 4.2.1.78
   3,4-dihydroxyphenylacetaldehyde + dopamine <-> H2O + norlaudanosoline  (cytosol)
   Evidence: PMID 8891913, 10556560, 8891913, 8891913, 10556560, 10556560

69. 3,4-dihydroxyphenylacetaldehyde:NAD+ oxidoreductase, EC 1.2.1.5
   3,4-dihydroxyphenylacetaldehyde + H2O + NAD+ -> 3,4-dihydroxyphenylacetate + 2 H+ + NADH  (cytosol)
   Genes: ALDH3B1 or ALDH3A1 or ALDH3B2 or ALDH1A3

70. S-Adenosyl-L-methionine:catechol O-methyltransferase, EC 2.1.1.6
   3,4-dihydroxyphenylacetate + SAM -> H+ + homovanillate + SAH  (cytosol)
   Genes: COMT or LRRC51

71. 3,4-Dihydroxyphenylacetaldehyde:NADP+ oxidoreductase, EC 1.2.1.5
   3,4-dihydroxyphenylacetaldehyde + H2O + NADP+ -> 3,4-dihydroxyphenylacetate + 2 H+ + NADPH  (cytosol)
   Genes: ALDH3B1 or ALDH3A1 or ALDH3B2 or ALDH1A3

72. S-Adenosyl-L-methionine:catechol O-methyltransferase, EC 2.1.1.6
   dopamine + SAM -> 3-methoxytyramine + H+ + SAH  (cytosol)
   Genes: COMT or LRRC51

73. 3-Methoxytyramine:oxygen oxidoreductase (deaminating) (copper-containing), EC 1.4.3.4
   3-methoxytyramine + H2O + O2 -> 3-methoxy-4-hydroxyphenylacetaldehyde + H+ + H2O2 + NH3  (cytosol)
   Genes: MAOB or MAOA

74. 3-Methoxy-4-hydroxyphenylacetaldehyde:NAD+ oxidoreductase, EC 1.2.1.5
   3-methoxy-4-hydroxyphenylacetaldehyde + H2O + NAD+ -> 2 H+ + homovanillate + NADH  (cytosol)
   Genes: ALDH3B1 or ALDH3A1 or ALDH3B2 or ALDH1A3
   Evidence: PMID 17379813, 18621017

75. 3-Methoxy-4-hydroxyphenylacetaldehyde:NADP+ oxidoreductase, EC 1.2.1.5
   3-methoxy-4-hydroxyphenylacetaldehyde + H2O + NADP+ -> 2 H+ + homovanillate + NADPH  (cytosol)
   Genes: ALDH3B1 or ALDH3A1 or ALDH3B2 or ALDH1A3
   Evidence: PMID 1898068

76. MAR06807
   6,7-dihydroxy-1,2,3,4-tetrahydroisoquinoline + H2O <-> dopamine + formaldehyde  (cytosol)
   Evidence: PMID 8891913

77. MAR06808, EC 1.11.1.7
   dopamine + H2O2 -> dopamine-O-quinone + 2 H2O  (cytosol)
   Genes: PRDX6 or EPX or PXDN or LPO
   Evidence: PMID 9164836

78. MAR06878
   5-(S-L-cysteinyl)-dopaquinone + L-dopa <-> 5-S-cysteinyldopa + L-dopaquinone  (cytosol)
   Evidence: PMID 10903891, 10903891, 10903891

79. MAR06877
   5-S-cysteinyldopa <-> cysteine + L-dopaquinone  (cytosol)
   Evidence: PMID 8931873, 8819121, 8819121, 8931873, 8819121, 8931873

80. MAR06875
   2-carboxy-2,3-dihydro-5,6-dihydroxyindole + H+ <-> L-dopaquinone  (cytosol)
   Evidence: PMID 11744399

81. MAR06880
   1,4-benzothiazine-O-quinonimine + 5-S-cysteinyldopa <-> 3,4-dihydro-1,4-benzothiazine-3-carboxylate + 5-(S-L-cysteinyl)-dopaquinone  (cytosol)
   Evidence: PMID 10490271, 10806337

82. MAR06881
   3,4-dihydro-1,4-benzothiazine-3-carboxylate -> benzothiazine + CO2 + H+  (cytosol)
   Evidence: PMID 10806337, 10490271

83. MAR06882
   3,5-dihydroxy-3,4-dihydro-1,4-benzothiazine <-> benzothiazine + H2O  (cytosol)
   Evidence: PMID 10806337, 10490271

84. MAR06879
   1,4-benzothiazine-O-quinonimine + H+ + H2O <-> 5-(S-L-cysteinyl)-dopaquinone  (cytosol)
   Evidence: PMID 10490271, 10806337

85. MAR06885, EC 1.6.5.5
   L-dopachrome + NADPH <-> dopachrome-O-semiquinone + H+ + NADP+  (cytosol)
   Genes: CRYZ
   Evidence: PMID 12582999, 10903891, 10903891, 12582999, 10903891, 12582999, 10903891, 12582999

86. L-Dopachrome delta7-delta2-isomerase, EC 5.3.3.12
   L-dopachrome -> 5,6-dihydroxyindole-2-carboxylate  (cytosol)
   Genes: DCT

87. MAR06889, EC 1.1.3.-, 1.14.18.1
   5,6-dihydroxyindole-2-carboxylate + O2 -> 5,6-indolequinone-2-carboxylate + H2O2  (cytosol)
   Genes: TYR or TYRP1
   Evidence: PMID 11171088, 11171088

88. Tryptamine:oxygen oxidoreductase(deaminating), EC 1.4.3.4, 1.4.3.22
   H2O + O2 + tryptamine -> H+ + H2O2 + indole-3-acetaldehyde + NH3  (cytosol)
   Genes: AOC1 or MAOB or MAOA

89. Indole-3-acetaldehyde:NAD+ oxidoreductase, EC 1.2.1.3
   H2O + indole-3-acetaldehyde + NAD+ -> 2 H+ + indoleacetate + NADH  (cytosol)
   Genes: ALDH3A2 or ALDH2 or ALDH1B1 or ALDH9A1 or ALDH7A1

90. S-adenosyl-L-methionine:(indol-3-yl)acetate O-methyltransferase, EC 2.1.1.6
   indoleacetate + SAM -> methyl-indole-3-acetate + SAH  (cytosol)
   Genes: COMT or LRRC51
   Evidence: PMID 8527006

91. MAR06709
   beta-carboline + 2 H2O <-> tryptophan  (cytosol)

92. 5-hydroxy-L-tryptophan:oxygen 2,3-dioxygenase (indole-decyclizing), EC 1.13.11.52
   5-hydroxy-L-tryptophan + O2 -> 5-hydroxy-N-formylkynurenine  (cytosol)
   Genes: IDO1 or IDO2

93. Aryl-formylamine amidohydrolase, EC 3.5.1.9
   5-hydroxy-N-formylkynurenine + H2O -> 5-hydroxykynurenine + formate + H+  (cytosol)
   Genes: AFMID

94. 5-Hydroxykynurenamine decarboxy-lyase, EC 4.1.1.28
   5-hydroxykynurenine + H+ -> 5-hydroxykynurenamine + CO2  (cytosol)
   Genes: DDC

95. 5-Hydroxykynurenamine:oxygen oxidoreductase(deaminating)(flavin-containing), EC 1.4.3.4
   5-hydroxykynurenamine + O2 -> 4,6-dihydroxyquinoline + H+ + H2O2 + NH3  (cytosol)
   Genes: MAOB or MAOA

96. MAR06735, EC 2.1.1.6
   salsolinol + SAM -> H+ + SAH + salsoline  (cytosol)
   Genes: COMT or LRRC51
   Evidence: PMID 8891913, 10556560, 8891913, 10556560, 10556560, 8891913, 8891913, 10556560

97. MAR06736, EC 2.1.1.6
   salsolinol + SAM -> H+ + N-methylsalsolinol + SAH  (cytosol)
   Genes: COMT or LRRC51
   Evidence: PMID 10556560, 8891913, 10556560, 8891913, 10556560, 8891913, 10556560, 8891913

98. MAR06739, EC 2.1.1.6
   salsolinol-1-carboxylate + SAM -> H+ + SAH + salsoline-1-carboxylate  (cytosol)
   Genes: COMT or LRRC51
   Evidence: PMID 8891913, 10556560, 10556560, 8891913, 10556560, 10556560, 8891913, 8891913

99. MAR06740, EC 4.1.1.28
   salsolinol-1-carboxylate -> 1,2-dehydrosalsolinol + CO2 + 2 H+  (cytosol)
   Genes: DDC
   Evidence: PMID 10556560, 8891913, 10556560, 8891913, 10556560, 8891913, 10556560, 8891913

100. MAR06792
   4-hydroxy-3-nitrophenylacetate + 2 H+ <-> 4-hydroxyphenylacetate + nitrite  (cytosol)
   Evidence: PMID 9586954

101. MAR06798, EC 2.4.1.17
   3,5,3-triiodo-L-thyronine-beta-D-glucuronoside + H+ + UDP <-> triiodothyronine + UDP-glucuronate  (cytosol)
   Genes: UGT2B10 or UGT2A3 or UGT2B28 or UGT3A1 or UGT2B4 or UGT1A6 or UGT3A2 or UGT2B7 or UGT2A1 or UGT2B15 or UGT2B17 or UGT2B11 or UGT1A5 or UGT1A9 or UGT1A1 or UGT1A8 or UGT1A10 or UGT1A3 or UGT1A7 or UGT1A4
   Evidence: PMID 7263841, 8405382

102. MAR06826, EC 1.97.1.10, 1.97.1.11
   3,3-diiodo-L-thyronine + iodide + NADP+ <-> NADPH + triiodothyronine  (cytosol)
   Genes: DIO3 or DIO2 or DIO1

103. MAR06840, EC 1.97.1.10
   3,5-diiodo-L-thyronine + iodide + NADP+ <-> NADPH + triiodothyronine  (cytosol)
   Genes: DIO2 or DIO1

104. 3,3',5-triiodo-L-thyronine,iodide:acceptor oxidoreductase (iodinating), EC 1.97.1.10
   iodide + NADP+ + triiodothyronine <-> NADPH + thyroxine  (cytosol)
   Genes: DIO2 or DIO1

105. MAR06800, EC 2.4.1.17
   3,5,3,5-tetraiodo-L-thyronine-beta-D-glucuronoside + H+ + UDP <-> thyroxine + UDP-glucuronate  (cytosol)
   Genes: UGT2B10 or UGT2A3 or UGT2B28 or UGT3A1 or UGT2B4 or UGT1A6 or UGT3A2 or UGT2B7 or UGT2A1 or UGT2B15 or UGT2B17 or UGT2B11 or UGT1A5 or UGT1A9 or UGT1A1 or UGT1A8 or UGT1A10 or UGT1A3 or UGT1A7 or UGT1A4
   Evidence: PMID 7263841, 8405382

106. MAR06828, EC 2.4.1.17
   3,3-diiodo-L-thyronine + UDP-glucuronate -> 3,3-diiodo-L-thyronine-beta-D-glucuronoside + H+ + UDP  (cytosol)
   Genes: UGT2B10 or UGT2A3 or UGT2B28 or UGT3A1 or UGT2B4 or UGT1A6 or UGT3A2 or UGT2B7 or UGT2A1 or UGT2B15 or UGT2B17 or UGT2B11 or UGT1A5 or UGT1A9 or UGT1A1 or UGT1A8 or UGT1A10 or UGT1A3 or UGT1A7 or UGT1A4
   Evidence: PMID 7263841

107. MAR06836, EC 2.4.1.17
   3,3,5-triiodo-L-thyronine-beta-D-glucuronoside + H+ + UDP <-> reverse triiodthyronine + UDP-glucuronate  (cytosol)
   Genes: UGT2B10 or UGT2A3 or UGT2B28 or UGT3A1 or UGT2B4 or UGT1A6 or UGT3A2 or UGT2B7 or UGT2A1 or UGT2B15 or UGT2B17 or UGT2B11 or UGT1A5 or UGT1A9 or UGT1A1 or UGT1A8 or UGT1A10 or UGT1A3 or UGT1A7 or UGT1A4
   Evidence: PMID 1339448, 7263841, 8405382

108. MAR06834, EC 1.97.1.10
   3,3-diiodo-L-thyronine + iodide + NADP+ <-> NADPH + reverse triiodthyronine  (cytosol)
   Genes: DIO2 or DIO1

109. MAR06838, EC 2.8.2.-
   PAPS + reverse triiodthyronine -> 3,5,3-triiodothyronine-4-sulfate + H+ + PAP  (cytosol)
   Genes: SULT1B1 or SULT1C2
   Evidence: PMID 10199779, 9463486, 8767510, 11397879, 12039030

110. MAR06839, EC 3.1.6.2
   3,5,3-triiodothyronine-4-sulfate + H2O -> H+ + reverse triiodthyronine + sulfate  (cytosol)
   Genes: STS
   Evidence: PMID 3988241, 8767510, 2765556, 7263841, 11861502

111. MAR06842, EC 2.4.1.17
   3,5-diiodo-L-thyronine-beta-D-glucuronoside + H+ + UDP <-> 3,5-diiodo-L-thyronine + UDP-glucuronate  (cytosol)
   Genes: UGT2B10 or UGT2A3 or UGT2B28 or UGT3A1 or UGT2B4 or UGT1A6 or UGT3A2 or UGT2B7 or UGT2A1 or UGT2B15 or UGT2B17 or UGT2B11 or UGT1A5 or UGT1A9 or UGT1A1 or UGT1A8 or UGT1A10 or UGT1A3 or UGT1A7 or UGT1A4
   Evidence: PMID 3988241, 7263841, 8333863

112. MAR06844, EC 2.8.2.-
   3,5-diiodo-L-thyronine + PAPS -> 3,5-diiodo-L-thyronine-4-O-sulfate + H+ + PAP  (cytosol)
   Genes: SULT1B1 or SULT1C2
   Evidence: PMID 10199779, 9463486, 8767510, 11397879, 12039030

113. MAR06845, EC 3.1.6.2
   3,5-diiodo-L-thyronine-4-O-sulfate + H2O -> 3,5-diiodo-L-thyronine + H+ + sulfate  (cytosol)
   Genes: STS
   Evidence: PMID 3988241, 8767510, 2765556, 7263841, 11861502

114. MAR06848, EC 1.97.1.10
   3,5-diiodo-L-thyronine + NADPH <-> 3-monoiodo-L-thyronine + iodide + NADP+  (cytosol)
   Genes: DIO2 or DIO1

115. MAR06850, EC 2.8.2.-
   3-monoiodo-L-thyronine + PAPS -> 3-monoiodo-L-thyronine-4-O-sulfate + H+ + PAP  (cytosol)
   Genes: SULT1B1 or SULT1C2
   Evidence: PMID 10199779, 9463486, 8767510, 11397879, 12039030

116. MAR06851, EC 3.1.6.2
   3-monoiodo-L-thyronine-4-O-sulfate + H2O -> 3-monoiodo-L-thyronine + H+ + sulfate  (cytosol)
   Genes: STS
   Evidence: PMID 3988241, 8767510, 2765556, 7263841, 11861502

117. MAR06806
   2 H+ + N,N-dimethylindoliumolate <-> N,N-dimethyldopaminequinone  (cytosol)
   Evidence: PMID 10620346

118. MAR06830, EC 2.4.1.17
   3,3-diiodo-L-thyronine + UDP-glucuronate -> 3,3-diiodo-L-thyronine-beta-D-glucuronoside + H+ + UDP  (endoplasmic reticulum)
   Genes: UGT2B10 or UGT2A3 or UGT2B28 or UGT3A1 or UGT2B4 or UGT1A6 or UGT3A2 or UGT2B7 or UGT2A1 or UGT2B15 or UGT2B17 or UGT2B11 or UGT1A5 or UGT1A9 or UGT1A1 or UGT1A8 or UGT1A10 or UGT1A3 or UGT1A7 or UGT1A4
   Evidence: PMID 7263841

119. MAR06843, EC 2.4.1.17
   3,5-diiodo-L-thyronine + UDP-glucuronate -> 3,5-diiodo-L-thyronine-beta-D-glucuronoside + H+ + UDP  (endoplasmic reticulum)
   Genes: UGT2B10 or UGT2A3 or UGT2B28 or UGT3A1 or UGT2B4 or UGT1A6 or UGT3A2 or UGT2B7 or UGT2A1 or UGT2B15 or UGT2B17 or UGT2B11 or UGT1A5 or UGT1A9 or UGT1A1 or UGT1A8 or UGT1A10 or UGT1A3 or UGT1A7 or UGT1A4
   Evidence: PMID 3988241, 7263841, 8333863

120. MAR06849, EC 1.97.1.10
   3,5-diiodo-L-thyronine + NADPH <-> 3-monoiodo-L-thyronine + iodide + NADP+  (endoplasmic reticulum)
   Genes: DIO2 or DIO1

121. MAR06827, EC 1.97.1.10, 1.97.1.11
   3,3-diiodo-L-thyronine + iodide + NADP+ <-> NADPH + triiodothyronine  (endoplasmic reticulum)
   Genes: DIO3 or DIO2 or DIO1

122. MAR06799, EC 2.4.1.17
   triiodothyronine + UDP-glucuronate -> 3,5,3-triiodo-L-thyronine-beta-D-glucuronoside + H+ + UDP  (endoplasmic reticulum)
   Genes: UGT2B10 or UGT2A3 or UGT2B28 or UGT3A1 or UGT2B4 or UGT1A6 or UGT3A2 or UGT2B7 or UGT2A1 or UGT2B15 or UGT2B17 or UGT2B11 or UGT1A5 or UGT1A9 or UGT1A1 or UGT1A8 or UGT1A10 or UGT1A3 or UGT1A7 or UGT1A4
   Evidence: PMID 7263841, 8405382

123. MAR06841, EC 1.97.1.10
   3,5-diiodo-L-thyronine + iodide + NADP+ <-> NADPH + triiodothyronine  (endoplasmic reticulum)
   Genes: DIO2 or DIO1

124. 3,3',5-triiodo-L-thyronine,iodide:acceptor oxidoreductase (iodinating), EC 1.97.1.10
   iodide + NADP+ + triiodothyronine <-> NADPH + thyroxine  (endoplasmic reticulum)
   Genes: DIO2 or DIO1

125. MAR06801, EC 2.4.1.17
   thyroxine + UDP-glucuronate -> 3,5,3,5-tetraiodo-L-thyronine-beta-D-glucuronoside + H+ + UDP  (endoplasmic reticulum)
   Genes: UGT2B10 or UGT2A3 or UGT2B28 or UGT3A1 or UGT2B4 or UGT1A6 or UGT3A2 or UGT2B7 or UGT2A1 or UGT2B15 or UGT2B17 or UGT2B11 or UGT1A5 or UGT1A9 or UGT1A1 or UGT1A8 or UGT1A10 or UGT1A3 or UGT1A7 or UGT1A4
   Evidence: PMID 7263841, 8405382

126. MAR06835, EC 1.97.1.10
   3,3-diiodo-L-thyronine + iodide + NADP+ <-> NADPH + reverse triiodthyronine  (endoplasmic reticulum)
   Genes: DIO2 or DIO1

127. MAR06837, EC 2.4.1.17
   reverse triiodthyronine + UDP-glucuronate -> 3,3,5-triiodo-L-thyronine-beta-D-glucuronoside + H+ + UDP  (endoplasmic reticulum)
   Genes: UGT2B10 or UGT2A3 or UGT2B28 or UGT3A1 or UGT2B4 or UGT1A6 or UGT3A2 or UGT2B7 or UGT2A1 or UGT2B15 or UGT2B17 or UGT2B11 or UGT1A5 or UGT1A9 or UGT1A1 or UGT1A8 or UGT1A10 or UGT1A3 or UGT1A7 or UGT1A4
   Evidence: PMID 1339448, 7263841, 8405382

128. L-phenylalanine:oxygen 2-oxidoreductase (decarboxylating), EC 1.11.1.7
   O2 + phenylalanine -> 2-phenylacetamide + CO2 + H2O  (cytosol)
   Genes: PRDX6 or EPX or PXDN or LPO

129. 2-phenylacetamide amidohydrolase, EC 3.5.1.4
   2-phenylacetamide + H2O -> H+ + NH3 + phenylacetate  (cytosol)
   Genes: FAAH2

130. Phenylacetate:CoA ligase
   ATP + CoA + phenylacetate -> AMP + phenylacetyl-CoA + PPi  (cytosol)

131. Phenylacetyl-CoA:L-glutamine alpha-N-phenylacetyltransferase
   glutamine + phenylacetyl-CoA -> CoA + phenylacetylglutamine  (cytosol)

132. phenylacetyl-CoA:glycine N-phenylacetyltransferase, EC 2.3.1.13
   glycine + phenylacetyl-CoA -> CoA + H+ + phenylacetylglycine  (cytosol)
   Genes: GLYAT

133. L-phenylalanine,tetrahydrobiopterin:oxygen oxidoreductase(4-hydroxylating), EC 1.14.16.1
   O2 + phenylalanine + tetrahydrobiopterin -> 4alpha-hydroxytetrahydrobiopterin + tyrosine  (cytosol)
   Genes: PAH

134. L-Tyrosine,tetrahydrobiopterin:oxygen oxidoreductase (3-hydroxylating), EC 1.14.16.2
   O2 + tetrahydrobiopterin + tyrosine -> dihydrobiopterin + H2O + L-dopa  (cytosol)
   Genes: TH

135. L-Tyrosine:oxygen oxidoreductase, EC 1.14.18.1
   2 H+ + O2 + tyrosine -> H2O + L-dopa  (cytosol)
   Genes: TYR

136. L-tyrosine:2-oxoglutarate aminotransferase, EC 2.6.1.1, 2.6.1.5, 2.6.1.57
   AKG + tyrosine -> 4-hydroxyphenylpyruvate + glutamate  (cytosol)
   Genes: GOT1 or GOT2 or TAT
   Evidence: PMID 15865, 3207426, 4396841, 7719646, 7999802

137. 3-(4-Hydroxyphenyl)pyruvate keto-enol-isomerase, EC 5.3.2.1
   4-hydroxyphenylpyruvate -> 2-hydroxy-3-(4-hydroxyphenyl)propenoate  (cytosol)
   Genes: MIF

138. 4-Hydroxyphenylpyruvate:oxygen oxidoreductase (hydroxylating,decarboxylating), EC 1.13.11.27
   4-hydroxyphenylpyruvate + O2 -> CO2 + homogentisate  (cytosol)
   Genes: HPD
   Evidence: PMID 2014797, 3037254, 4627454

139. Homogentisate:oxygen 1,2-oxidoreductase (decyclizing), EC 1.13.11.5
   homogentisate + O2 -> 4-maleylacetoacetate + H+  (cytosol)
   Genes: HGD
   Evidence: PMID 7705358, 9244427

140. 4-Maleylacetoacetate cis-trans-isomerase, EC 5.2.1.2
   4-maleylacetoacetate -> fumarylacetoacetate  (cytosol)
   Genes: GSTZ1

141. 4-fumarylacetoacetate fumarylhydrolase, EC 3.7.1.2
   fumarylacetoacetate + H2O -> acetoacetate + fumarate + H+  (cytosol)
   Genes: FAH
   Evidence: PMID 8364576

142. MAR06782, EC 1.1.1.222, 1.1.1.237
   4-hydroxyphenylpyruvate + H+ + NADH -> 4-hydroxyphenyllactate + NAD+  (cytosol)

143. 3-(4-hydroxyphenyl)lactate hydro-lyase (4-coumarate-forming)
   4-hydroxyphenyllactate -> 4-coumarate + H2O  (cytosol)

144. 4-Coumarate:CoA ligase (AMP-forming), EC 6.2.1.12
   4-coumarate + ATP + CoA -> 4-coumaroyl-CoA + AMP + PPi  (cytosol)

145. MAR06785
   4-coumaroyl-CoA + CoA + H2O + NAD+ -> 4-hydroxybenzoyl-CoA + acetyl-CoA + H+ + NADH  (cytosol)

146. 4-Hydroxybenzoyl-CoA hydrolase, EC 3.1.2.23
   4-hydroxybenzoyl-CoA + H2O -> 4-hydroxybenzoate + CoA + H+  (cytosol)

147. L-Tyrosine:oxygen oxidoreductase (deaminating), EC 1.4.3.2
   H2O + O2 + tyrosine -> 4-hydroxyphenylpyruvate + H+ + H2O2 + NH3  (cytosol)
   Genes: IL4I1
   Evidence: PMID 15865, 3207426, 4396841, 7719646, 7999802

148. L-tyrosine carboxy-lyase (tyramine-forming), EC 4.1.1.28
   H+ + tyrosine -> CO2 + tyramine  (cytosol)
   Genes: DDC

149. S-Adenosyl-L-methionine:tyramine N-methyltransferase, EC 2.1.1.49, 2.1.1.6
   SAM + tyramine -> H+ + N-methyltyramine + SAH  (cytosol)
   Genes: COMT or LRRC51 or INMT
   Evidence: PMID 9813302, 10552930

150. MAR06802, EC 2.1.1.-
   N-methyltyramine + SAM -> H+ + hordenine + SAH  (cytosol)

151. MAR06803, EC 1.14.18.1
   hordenine + O2 -> H2O + N,N-dimethyldopaminequinone  (cytosol)
   Genes: TYR
   Evidence: PMID 10620346

152. tyramine:oxygen oxidoreductase(deaminating)(flavin-containing), EC 1.4.3.4, 1.4.3.21
   H2O + O2 + tyramine -> 4-hydroxyphenylacetaldehyde + H+ + H2O2 + NH3  (cytosol)
   Genes: AOC1 or MAOB or AOC3 or AOC2 or MAOA

153. 4-hydroxyphenylacetaldehyde:NAD+ oxidoreductase, EC 1.2.1.5
   4-hydroxyphenylacetaldehyde + H2O + NAD+ -> 4-hydroxyphenylacetate + 2 H+ + NADH  (cytosol)
   Genes: ALDH3B1 or ALDH3A1 or ALDH3B2 or ALDH1A3

154. 4-Hydroxyphenylacetaldehyde:NADP+ oxidoreductase, EC 1.2.1.5
   4-hydroxyphenylacetaldehyde + H2O + NADP+ -> 4-hydroxyphenylacetate + 2 H+ + NADPH  (cytosol)
   Genes: ALDH3B1 or ALDH3A1 or ALDH3B2 or ALDH1A3

155. L-Tyrosine,L-dopa:oxygen oxidoreductase, EC 1.14.18.1
   O2 + tyrosine -> H2O + L-dopaquinone  (cytosol)
   Genes: TYR

156. MAR06829, EC 2.8.2.-
   3,3-diiodo-L-thyronine + PAPS -> 3,3-diiodo-L-thyronine-4-O-sulfate + H+ + PAP  (cytosol)
   Genes: NDST1 or UST or CHST10 or CHST8 or SULT4A1 or CHST5 or HS6ST1 or NDST4 or CHST4 or CHST7 or HS2ST1 or CHST9 or GAL3ST2 or NDST3 or NDST2 or HS6ST2 or SULT1B1 or CHST2 or GAL3ST3 or CHST6 or HS6ST3 or GAL3ST4 or SULT1C4 or SULT1C2
   Evidence: PMID 10199779, 9463486, 8767510, 11397879, 12039030

157. MAR06831, EC 3.1.6.2
   3,3-diiodo-L-thyronine-4-O-sulfate + H2O -> 3,3-diiodo-L-thyronine + H+ + sulfate  (cytosol)
   Genes: STS
   Evidence: PMID 8767510, 2765556, 7263841, 11861502, 3988241

Genes: GLYAT, GLYATL2, GLYATL1, IDO1, TDO2, IDO2, AFMID, KYNU, KMO, KYAT3, KYAT1, CAT, ACMSD, GCDH, AADAT, DDC, INMT, AOC1, MAOB, MAOA, ALDH3A2, ALDH2, ALDH1B1, ALDH9A1, ALDH7A1, COMT, LRRC51, GOT1L1, MGST1, GSTO2, GSTP1, MGST2, GSTZ1, GSTT2B, GSTM1, GSTM5, GSTM3, MGST3, GSTO1, HPGDS, GSTM4, GSTA4, GSTA3, GSTA5, GSTK1, GSTM2, GSTA1, GSTA2, GOT1, GOT2, TAT, HPD, MIF, TH, TYR, DBH, PNMT, ALDH3B1, ALDH3A1, ALDH3B2, ALDH1A3, ADHFE1, ADH6, ADH1A, ADH7, ADH1B, ADH5, ADH4, ADH1C, AOC3, AOC2, IL4I1, HGD, FAH, UGT2B10, UGT2A3, UGT2B28, UGT3A1, UGT2B4, UGT1A6, UGT3A2, UGT2B7, UGT2A1, UGT2B15, UGT2B17, UGT2B11, UGT1A5, UGT1A9, UGT1A1, UGT1A8, UGT1A10, UGT1A3, UGT1A7, UGT1A4, PRDX6, EPX, PXDN, LPO, MPO, TPO, CRYZ, DIO3, DIO2, DIO1, NDST1, UST, CHST10, CHST8, SULT4A1, CHST5, HS6ST1, NDST4, CHST4, CHST7, HS2ST1, CHST9, GAL3ST2, NDST3, NDST2, HS6ST2, SULT1B1, CHST2, GAL3ST3, CHST6, HS6ST3, GAL3ST4, SULT1C4, SULT1C2, STS, DCT, TYRP1, FAAH2, PAH

Subsystem: Phenylalanine, tyrosine and tryptophan biosynthesis